One subsystem of Enterobacter-Hormaechei (paromita98/RECONSTRUCTION-OF-GENOME-SCALE-METABOLIC-MODEL), a genome-scale metabolic model of Enterobacter hormaechei: 3 reactions and 1 gene.

1. ATP:lipoate adenylyltransferase, EC 6.3.1.20, 2.7.7.63
   ATP + Lipoate => PPi + Lipoyl-AMP  (cytosol)
   Genes: NZ_CP035385_1_624389_623376

2. rxn07585, EC 6.3.1.20, 2.7.7.63
   Apoprotein + Lipoyl-AMP => 2 H+ + AMP + Protein N6-(lipoyl)lysine  (cytosol)
   Genes: NZ_CP035385_1_624389_623376

3. ATP:lipoate adenylyltransferase, EC 6.3.1.20, 2.7.7.63
   ATP + (R)-Lipoic acid => PPi + Lipoyl-AMP  (cytosol)
   Genes: NZ_CP035385_1_624389_623376

Subsystem: lipoate salvage II